# Phosphatidylcholine Biosynthesis PC(22:4(7Z,10Z,13Z,16Z)/20:3(5Z,8Z,11Z)) (PW132894)

Organism: Mus musculus
Category: Metabolic
Propagated by homology from PW015768

## Reactions among these elements
1. Ethanolamine + Adenosine triphosphate => O-Phosphoethanolamine + Adenosine diphosphate + Hydrogen Ion; catalysed by Choline/ethanolamine kinase (Chka)
2. Cytidine triphosphate + O-Phosphoethanolamine => Pyrophosphate + CDP-ethanolamine; catalysed by Ethanolamine-phosphate cytidylyltransferase (Pcyt2)
3. CDP-ethanolamine + DG(22:4(7Z,10Z,13Z,16Z)/20:3(5Z,8Z,11Z)/0:0) => Cytidine monophosphate + PE(22:4(7Z,10Z,13Z,16Z)/20:3(5Z,8Z,11Z)); catalysed by Choline/ethanolaminephosphotransferase
4. S-Adenosylmethionine + PE(22:4(7Z,10Z,13Z,16Z)/20:3(5Z,8Z,11Z)) => S-Adenosylhomocysteine + PE-NMe(22:4(7Z,10Z,13Z,16Z)/20:3(5Z,8Z,11Z)); catalysed by Phosphatidylethanolamine N-methyltransferase
5. PE-NMe(22:4(7Z,10Z,13Z,16Z)/20:3(5Z,8Z,11Z)) + S-Adenosylmethionine => PE-NMe2(22:4(7Z,10Z,13Z,16Z)/20:3(5Z,8Z,11Z)) + S-Adenosylhomocysteine; catalysed by Phosphatidylethanolamine N-methyltransferase
6. S-Adenosylmethionine + PE-NMe2(22:4(7Z,10Z,13Z,16Z)/20:3(5Z,8Z,11Z)) => S-Adenosylhomocysteine + PC(22:4(7Z,10Z,13Z,16Z)/20:3(5Z,8Z,11Z)); catalysed by Phosphatidylethanolamine N-methyltransferase
7. Choline + Adenosine triphosphate => Phosphorylcholine + Adenosine diphosphate; catalysed by Choline/ethanolamine kinase (Chka)
8. Phosphorylcholine + Cytidine triphosphate + Hydrogen Ion => CDP-Choline + Pyrophosphate; catalysed by Choline-phosphate cytidylyltransferase (Pcyt1a)
9. CDP-Choline + DG(22:4(7Z,10Z,13Z,16Z)/20:3(5Z,8Z,11Z)/0:0) => Cytidine monophosphate + Hydrogen Ion + PC(22:4(7Z,10Z,13Z,16Z)/20:3(5Z,8Z,11Z)); catalysed by Choline/ethanolaminephosphotransferase
10. PS(22:4(7Z,10Z,13Z,16Z)/20:3(5Z,8Z,11Z)) => PE(22:4(7Z,10Z,13Z,16Z)/20:3(5Z,8Z,11Z)) + Carbon dioxide; catalysed by Phosphatidylserine decarboxylase

## Proteins
Ethanolamine-phosphate cytidylyltransferase (Pcyt2, Q922E4); Phosphatidylethanolamine N-methyltransferase (Pemt, Q61907); Phosphatidylethanolamine N-methyltransferase (Pemt, Q8R0I1); Choline-phosphate cytidylyltransferase; Choline/ethanolamine kinase; Choline/EthanolaminePhosphoTransferase

## Genes in the diagram
Chka, Cept1

## Metabolites
Adenosine diphosphate; Adenosine triphosphate; Carbon dioxide; CDP-Choline; CDP-ethanolamine; Choline; Cytidine monophosphate; Cytidine triphosphate; DG(22:4(7Z,10Z,13Z,16Z)/20:3(5Z,8Z,11Z)/0:0); Ethanolamine; Hydrogen Ion; O-Phosphoethanolamine; PC(22:4(7Z,10Z,13Z,16Z)/20:3(5Z,8Z,11Z)); PE(22:4(7Z,10Z,13Z,16Z)/20:3(5Z,8Z,11Z)); PE-NMe(22:4(7Z,10Z,13Z,16Z)/20:3(5Z,8Z,11Z)); PE-NMe2(22:4(7Z,10Z,13Z,16Z)/20:3(5Z,8Z,11Z)); Phosphorylcholine; PS(22:4(7Z,10Z,13Z,16Z)/20:3(5Z,8Z,11Z)); Pyrophosphate; S-Adenosylhomocysteine; S-Adenosylmethionine

## Summary
Phosphatidylcholines (PC) are a class of phospholipids that incorporate a phosphocholine headgroup into a diacylglycerol backbone. They are the most abundant phospholipid in eukaryotic cell membranes and has both structural and signalling roles. In eukaryotes, there exist two phosphatidylcholine biosynthesis pathways: the Kennedy pathway and the methylation pathway. The Kennedy pathway begins with the direct phosphorylation of free choline into phosphocholine followed by conversion into CDP-choline and subsequently phosphatidylcholine. It is the major synthesis route in animals. The methylation pathway involves the 3 successive methylations of phosphatidylethanolamine to form phosphatidylcholine. The first reaction of the Kennedy pathway involves the cytosol-localized enzyme choline/ethanolamine kinase catalyzing the conversion of choline into phosphocholine. Second, choline-phosphate cytidylyltransferase, localized to the endoplasmic reticulum membrane, catalyzes the conversion of phosphocholine to CDP-choline. Last, choline/ethanolaminephosphotransferase catalyzes phosphatidylcholine biosynthesis from CDP-choline. It requires either magnesium or manganese ions as cofactors. A parallel Kennedy pathway forms phosphatidylethanolamine from ethanolamine - the only difference being a different enzyme, ethanolamine-phosphate cytidylyltransferase, catalyzing the second step. Phosphatidylethanolamine is also synthesized from phosphatidylserine in the mitochondrial membrane by phosphatidylserine decarboxylase. Phosphatidylethanolamine funnels into the methylation pathway in which phosphatidylethanolamine N-methyltransferase (PEMT) then catalyzes three sequential N-methylation steps to convert phosphatidylethanolamine to phosphatidylcholine. PEMT uses S-adenosyl-L-methionine as a methyl donor.